Path2Models BMID000000142168: Fatty acid biosynthesis
Organism: Helicobacter pylori (strain Lithuania75)
42 reactions and 10 genes.
The model assigns no subsystems; reactions are grouped by the KEGG pathway of their KEGG reaction, so a group may be only a fragment of its pathway. Arrows are two-way because the pipeline did not curate directions.

- H(+) + NADH(2-) + (2E)-Octadecenoyl-[acp] <=> Octadecanoyl-[acyl-carrier protein] + NAD(+) in the intracellular. R07765 (EC 1.3.1.93), encoded by HPLT_01020. KEGG R07765.
- H(+) + NADH(2-) + trans-Hexadec-2-enoyl-[acp] <=> NAD(+) + palmitoyl-[acyl-carrier protein] in the intracellular. Hexadecanoyl-[acyl-carrier protein]:malonyl-CoA C-acyltransferase(decarboxylating, oxoacyl- and enoyl-reducing) (EC 1.3.1.9, 2.3.1.86), encoded by HPLT_01020. KEGG R04969.
- CO(2) + 3-Oxostearoyl-[acp] + holo-[acyl-carrier protein] <=> carboxyacetyl-[acyl-carrier protein] + palmitoyl-[acyl-carrier protein] in the intracellular. R07762 (EC 2.3.1.179, 2.3.1.199, 2.3.1.41), encoded by HPLT_02770. KEGG R07762.
- H(+) + trans-Hexadec-2-enoyl-[acp] + NADPH <=> NADP(+) + palmitoyl-[acyl-carrier protein] in the intracellular. Hexadecanoyl-[acyl-carrier protein:malonyl-CoA C-acyltransferase(decarboxylating, oxoacyl- and enoyl-reducing and thioester-hydrolysing) (EC 1.3.1.10, 2.3.1.85), encoded by HPLT_01020. KEGG R04970.
- H(+) + 3-Oxostearoyl-[acp] + NADPH <=> 3-Hydroxyoctadecanoyl-[acp] + NADP(+) in the intracellular. R07763 (EC 1.1.1.100), encoded by HPLT_02785. KEGG R07763.
- H2O + (2E)-Octadecenoyl-[acp] <=> 3-Hydroxyoctadecanoyl-[acp] in the intracellular. R07764 (EC 4.2.1.134), encoded by HPLT_06900. KEGG R07764.
- H(+) + 3-oxopalmitoyl-[acyl-carrier protein] + NADPH <=> (3R)-3-Hydroxypalmitoyl-[acyl-carrier protein] + NADP(+) in the intracellular. (3R)-3-Hydroxypalmitoyl-[acyl-carrier-protein]:NADP+ oxidoreductase (EC 1.1.1.100, 2.3.1.85, 2.3.1.86), encoded by HPLT_02785. KEGG R04543.
- H2O + trans-Hexadec-2-enoyl-[acp] <=> (3R)-3-Hydroxypalmitoyl-[acyl-carrier protein] in the intracellular. (3R)-3-Hydroxypalmitoyl-[acyl-carrier-protein] hydro-lyase (EC 2.3.1.85, 2.3.1.86, 4.2.1.59, 4.2.1.61), encoded by HPLT_06900. KEGG R04544.
- H(+) + 3-Oxotetradecanoyl-[acp] + NADPH <=> (3R)-3-Hydroxytetradecanoyl-[acyl-carrier protein] + NADP(+) in the intracellular. (3R)-3-Hydroxytetradecanoyl-[acyl-carrier-protein]:NADP+ oxidoreductase (EC 1.1.1.100, 2.3.1.85, 2.3.1.86), encoded by HPLT_02785. KEGG R04566.
- H2O + trans-Tetradec-2-enoyl-[acp] <=> (3R)-3-Hydroxytetradecanoyl-[acyl-carrier protein] in the intracellular. (3R)-3-Hydroxypalmitoyl-[acyl-carrier-protein] hydro-lyase (EC 2.3.1.85, 2.3.1.86, 4.2.1.59, 4.2.1.61), encoded by HPLT_06900. KEGG R04568.
- H(+) + 3-Oxododecanoyl-[acp] + NADPH <=> (R)-3-Hydroxydodecanoyl-[acp] + NADP(+) in the intracellular. (3R)-3-Hydroxydodecanoyl-[acyl-carrier-protein]:NADP+ oxidoreductase (EC 1.1.1.100, 2.3.1.85, 2.3.1.86), encoded by HPLT_02785. KEGG R04964.
- H2O + trans-Dodec-2-enoyl-[acp] <=> (R)-3-Hydroxydodecanoyl-[acp] in the intracellular. (3R)-3-Hydroxybutanoyl-[acyl-carrier-protein] hydro-lyase (EC 2.3.1.85, 2.3.1.86, 4.2.1.58, 4.2.1.59, 4.2.1.60, 4.2.1.61), encoded by HPLT_06900. KEGG R04965.
- H(+) + 3-Oxodecanoyl-[acp] + NADPH <=> (3R)-3-Hydroxydecanoyl-[acyl-carrier protein] + NADP(+) in the intracellular. (3R)-3-Hydroxydecanoyl-[acyl-carrier-protein]:NADP+ oxidoreductase (EC 1.1.1.100, 2.3.1.85, 2.3.1.86), encoded by HPLT_02785. KEGG R04534.
- H2O + trans-Dec-2-enoyl-[acp] <=> (3R)-3-Hydroxydecanoyl-[acyl-carrier protein] in the intracellular. (3R)-3-Hydroxybutanoyl-[acyl-carrier-protein] hydro-lyase (EC 2.3.1.85, 2.3.1.86, 4.2.1.58, 4.2.1.59, 4.2.1.60, 4.2.1.61), encoded by HPLT_06900. KEGG R04535.
- H(+) + 3-Oxooctanoyl-[acp] + NADPH <=> (3R)-3-Hydroxyoctanoyl-[acyl-carrier protein] + NADP(+) in the intracellular. (3R)-3-Hydroxyoctanoyl-[acyl-carrier-protein]:NADP+ oxidoreductase (EC 1.1.1.100, 2.3.1.85, 2.3.1.86), encoded by HPLT_02785. KEGG R04536.
- H2O + trans-Oct-2-enoyl-[acp] <=> (3R)-3-Hydroxyoctanoyl-[acyl-carrier protein] in the intracellular. (3R)-3-Hydroxybutanoyl-[acyl-carrier-protein] hydro-lyase (EC 2.3.1.85, 2.3.1.86, 4.2.1.58, 4.2.1.59, 4.2.1.61), encoded by HPLT_06900. KEGG R04537.
- H(+) + 3-Oxohexanoyl-[acp] + NADPH <=> (R)-3-Hydroxyhexanoyl-[acp] + NADP(+) in the intracellular. (3R)-3-Hydroxyhexanoyl-[acyl-carrier-protein]:NADP+ oxidoreductase (EC 1.1.1.100, 2.3.1.85, 2.3.1.86), encoded by HPLT_02785. KEGG R04953.
- H2O + trans-Hex-2-enoyl-[acp] <=> (R)-3-Hydroxyhexanoyl-[acp] in the intracellular. (3R)-3-Hydroxybutanoyl-[acyl-carrier-protein] hydro-lyase (EC 2.3.1.85, 2.3.1.86, 4.2.1.58, 4.2.1.59), encoded by HPLT_06900. KEGG R04954.
- H(+) + acetoacetyl-[acyl-carrier protein] + NADPH <=> NADP(+) + (3R)-3-Hydroxybutanoyl-[acyl-carrier protein] in the intracellular. (3R)-3-Hydroxybutanoyl-[acyl-carrier protein]:NADP+ oxidoreductase (EC 1.1.1.100, 2.3.1.85, 2.3.1.86), encoded by HPLT_02785. KEGG R04533.
- H2O + But-2-enoyl-[acyl-carrier protein] <=> (3R)-3-Hydroxybutanoyl-[acyl-carrier protein] in the intracellular. (3R)-3-Hydroxybutanoyl-[acyl-carrier-protein] hydro-lyase (EC 4.2.1.58, 4.2.1.59), encoded by HPLT_06900. KEGG R04428.
- H(+) + trans-Tetradec-2-enoyl-[acp] + NADPH <=> NADP(+) + myristoyl-[acyl-carrier protein] in the intracellular. Tetradecanoyl-[acyl-carrier protein]:malonyl-CoA C-acyltransferase(decarboxylating, oxoacyl- and enoyl-reducing and thioester-hydrolysing) (EC 1.3.1.10, 2.3.1.85), encoded by HPLT_01020. KEGG R04967.
- CO(2) + 3-oxopalmitoyl-[acyl-carrier protein] + holo-[acyl-carrier protein] <=> carboxyacetyl-[acyl-carrier protein] + myristoyl-[acyl-carrier protein] in the intracellular. Tetradecanoyl-[acyl-carrier protein]:malonyl-[acyl-carrier-protein] C-acyltransferase (decarboxylating) (EC 2.3.1.179, 2.3.1.180, 2.3.1.41, 2.3.1.85, 2.3.1.86), encoded by HPLT_02770. KEGG R04968.
- acetyl-[acyl-carrier protein] + carboxyacetyl-[acyl-carrier protein] <=> acetoacetyl-[acyl-carrier protein] + CO(2) + holo-[acyl-carrier protein] in the intracellular. Acyl-[acyl-carrier-protein]:malonyl-[acyl-carrier-protein] C-acyltransferase (decarboxylating) (EC 2.3.1.179, 2.3.1.180, 2.3.1.41, 2.3.1.85, 2.3.1.86), encoded by HPLT_01055 or HPLT_02770. KEGG R04355.
- CoA + acetyl-[acyl-carrier protein] <=> acetyl-CoA(4-) + holo-[acyl-carrier protein] in the intracellular. acetyl-CoA:[acyl-carrier-protein] S-acetyltransferase (EC 2.3.1.179, 2.3.1.180, 2.3.1.38, 2.3.1.41, 2.3.1.85, 2.3.1.86), encoded by HPLT_01055. KEGG R01624.
- CO(2) + 3-Oxotetradecanoyl-[acp] + holo-[acyl-carrier protein] <=> carboxyacetyl-[acyl-carrier protein] + a dodecanoyl-[acp] in the intracellular. dodecanoyl-[acyl-carrier-protein]:malonyl-[acyl-carrier-protein] C-acyltransferase (decarboxylating) (EC 2.3.1.179, 2.3.1.180, 2.3.1.41, 2.3.1.85, 2.3.1.86), encoded by HPLT_02770. KEGG R04726.
- H(+) + NADH(2-) + trans-Dodec-2-enoyl-[acp] <=> a dodecanoyl-[acp] + NAD(+) in the intracellular. Dodecanoyl-[acyl-carrier protein]:malonyl-CoA C-acyltransferase(decarboxylating, oxoacyl- and enoyl-reducing) (EC 1.3.1.9, 2.3.1.86), encoded by HPLT_01020. KEGG R04724.
- H(+) + trans-Dodec-2-enoyl-[acp] + NADPH <=> NADP(+) + a dodecanoyl-[acp] in the intracellular. Dodecanoyl-[acyl-carrier protein]: malonyl-CoA C-acyltransferase(decarboxylating, oxoacyl- and enoyl-reducing and thioester-hydrolysing) (EC 1.3.1.10, 2.3.1.85), encoded by HPLT_01020. KEGG R04725.
- H(+) + trans-Dec-2-enoyl-[acp] + NADPH <=> decanoyl-[acyl-carrier protein] + NADP(+) in the intracellular. Decanoyl-[acyl-carrier protein]:malonyl-CoA C-acyltransferase(decarboxylating, oxoacyl- and enoyl-reducing and thioester-hydrolysing) (EC 1.3.1.10, 2.3.1.85), encoded by HPLT_01020. KEGG R04962.
- CO(2) + 3-Oxododecanoyl-[acp] + holo-[acyl-carrier protein] <=> decanoyl-[acyl-carrier protein] + carboxyacetyl-[acyl-carrier protein] in the intracellular. Decanoyl-[acyl-carrier protein]:malonyl-[acyl-carrier-protein] C-acyltransferase (decarboxylating) (EC 2.3.1.179, 2.3.1.180, 2.3.1.41, 2.3.1.85, 2.3.1.86), encoded by HPLT_02770. KEGG R04963.
- H(+) + NADH(2-) + trans-Dec-2-enoyl-[acp] <=> decanoyl-[acyl-carrier protein] + NAD(+) in the intracellular. Decanoyl-[acyl-carrier protein]:malonyl-CoA C-acyltransferase(decarboxylating, oxoacyl- and enoyl-reducing) (EC 1.3.1.9, 2.3.1.86), encoded by HPLT_01020. KEGG R04961.
- H(+) + NADH(2-) + trans-Tetradec-2-enoyl-[acp] <=> myristoyl-[acyl-carrier protein] + NAD(+) in the intracellular. Tetradecanoyl-[acyl-carrier protein]:malonyl-CoA C-acyltransferase(decarboxylating, oxoacyl- and enoyl-reducing) (EC 1.3.1.9, 2.3.1.86), encoded by HPLT_01020. KEGG R04966.
- H(+) + NADH(2-) + trans-Oct-2-enoyl-[acp] <=> NAD(+) + octanoyl-[acyl-carrier protein] in the intracellular. Octanoyl-[acyl-carrier protein]:malonyl-CoA C-acyltransferase(decarboxylating, oxoacyl- and enoyl-reducing) (EC 1.3.1.9, 2.3.1.86), encoded by HPLT_01020. KEGG R04958.
- H(+) + NADH(2-) + trans-Hex-2-enoyl-[acp] <=> Hexanoyl-[acp] + NAD(+) in the intracellular. Hexanoyl-[acyl-carrier protein]:malonyl-CoA C-acyltransferase(decarboxylating, oxoacyl- and enoyl-reducing) (EC 1.3.1.9, 2.3.1.86), encoded by HPLT_01020. KEGG R04955.
- CO(2) + 3-Oxooctanoyl-[acp] + holo-[acyl-carrier protein] <=> carboxyacetyl-[acyl-carrier protein] + Hexanoyl-[acp] in the intracellular. hexanoyl-[acyl-carrier protein]:malonyl-[acyl-carrier-protein] C-acyltransferase (decarboxylating) (EC 2.3.1.179, 2.3.1.180, 2.3.1.41, 2.3.1.85, 2.3.1.86), encoded by HPLT_02770. KEGG R04957.
- H(+) + trans-Hex-2-enoyl-[acp] + NADPH <=> Hexanoyl-[acp] + NADP(+) in the intracellular. Hexanoyl-[acyl-carrier protein]:oxoacyl- and enoyl-reducing and thioester-hydrolysing) (EC 1.3.1.10, 2.3.1.85), encoded by HPLT_01020. KEGG R04956.
- H(+) + trans-Oct-2-enoyl-[acp] + NADPH <=> NADP(+) + octanoyl-[acyl-carrier protein] in the intracellular. Octanoyl-[acyl-carrier protein]:malonyl-CoA C-acyltransferase(decarboxylating, oxoacyl- and enoyl-reducing and thioester-hydrolysing) (EC 1.3.1.10, 2.3.1.85), encoded by HPLT_01020. KEGG R04959.
- H(+) + But-2-enoyl-[acyl-carrier protein] + NADPH <=> Butyryl-[acp] + NADP(+) in the intracellular. Butyryl-[acyl-carrier protein]:malonyl-CoA C-acyltransferase(decarboxylating, oxoacyl- and enoyl-reducing and thioester-hydrolysing) (EC 1.3.1.10), encoded by HPLT_01020. KEGG R04430.
- CO(2) + 3-Oxohexanoyl-[acp] + holo-[acyl-carrier protein] <=> carboxyacetyl-[acyl-carrier protein] + Butyryl-[acp] in the intracellular. butyryl-[acyl-carrier protein]:malonyl-[acyl-carrier-protein] C-acyltransferase (decarboxylating) (EC 2.3.1.179, 2.3.1.180, 2.3.1.41, 2.3.1.85, 2.3.1.86), encoded by HPLT_02770. KEGG R04952.
- H(+) + NADH(2-) + But-2-enoyl-[acyl-carrier protein] <=> Butyryl-[acp] + NAD(+) in the intracellular. Butyryl-[acyl-carrier protein]:malonyl-CoA C-acyltransferase(decarboxylating, oxoacyl- and enoyl-reducing) (EC 1.3.1.9, 2.3.1.86), encoded by HPLT_01020. KEGG R04429.
- CO(2) + 3-Oxodecanoyl-[acp] + holo-[acyl-carrier protein] <=> carboxyacetyl-[acyl-carrier protein] + octanoyl-[acyl-carrier protein] in the intracellular. Octanoyl-[acyl-carrier protein]:malonyl-[acyl-carrier-protein] C-acyltransferase (decarboxylating) (EC 2.3.1.179, 2.3.1.180, 2.3.1.41, 2.3.1.85, 2.3.1.86), encoded by HPLT_02770. KEGG R04960.
- CoA + carboxyacetyl-[acyl-carrier protein] <=> malonyl-CoA(5-) + holo-[acyl-carrier protein] in the intracellular. Malonyl-CoA:[acyl-carrier-protein] S-malonyltransferase (EC 2.3.1.0, 2.3.1.39, 2.3.1.85, 2.3.1.86), encoded by HPLT_00490. KEGG R01626.
- H(+) + malonyl-CoA(5-) + ADP + phosphate <=> acetyl-CoA(4-) + ATP + bicarbonate in the intracellular. Acetyl-CoA:carbon-dioxide ligase (ADP-forming) (EC 6.4.1.2), encoded by HPLT_02765 or HPLT_04840 or HPLT_05360 or HPLT_05365. KEGG R00742.

Genes: HPLT_01020, HPLT_06900, HPLT_02770, HPLT_02785, HPLT_01055, HPLT_00490, HPLT_02765, HPLT_04840, HPLT_05360, HPLT_05365